One subsystem of Gut microbiome atlas model msp_0839, a genome-scale metabolic model of [Clostridium] sp. CAG:964 (metagenomic species pangenome msp_0839): 8 reactions.
The model file names no subsystems; reactions are grouped by the subsystem or pathway that their identifiers have in BiGG, VMH, KEGG or MetaCyc, so a group may be only a fragment of its pathway.

1. ATP:pyruvate,orthophosphate phosphotransferase, EC 2.7.9.1
   PPi + AMP + Phosphoenolpyruvate => ATP + Phosphate + Pyruvate + H+  (cytosol)

2. Acetyl-CoA:formate C-acetyltransferase, EC 2.3.1.54
   CoA + Pyruvate => Acetyl-CoA + Formate  (cytosol)

3. (S)-Malate:NADP+ oxidoreductase(oxaloacetate-decarboxylating), EC 1.1.1.38, 1.1.1.39, 1.1.1.40, 4.1.1.3
   NAD + L-Malate <=> NADH + CO2 + Pyruvate  (cytosol)

4. (S)-Malate:NADP+ oxidoreductase(oxaloacetate-decarboxylating), EC 1.1.1.38, 1.1.1.39, 1.1.1.40, 4.1.1.3
   NADP + L-Malate <=> NADPH + CO2 + Pyruvate  (cytosol)

5. (R)-Lactate:NAD+ oxidoreductase, EC 1.1.1.28
   NADH + Pyruvate + H+ => NAD + D-Lactate  (cytosol)

6. Oxaloacetate carboxy-lyase, EC 4.1.1.3
   Oxaloacetate + H+ => CO2 + Pyruvate  (cytosol)

7. S-(2-Hydroxyacyl)glutathione hydrolase, EC 3.1.2.6
   H2O + (R)-S-Lactoylglutathione => GSH + H+ + D-Lactate  (cytosol)

8. NTP:pyruvate O2-phosphotransferase, EC 2.7.1.40
   Phosphoenolpyruvate + NDP => Pyruvate + NTP  (cytosol)

Subsystem: Pyruvate metabolism